One subsystem of SRR9219937.asm1 (Gibbons-Lab/2021_microbiome_course_data), a genome-scale metabolic model of an organism or community that the file does not name: 285 reactions and 13 genes (part 1 of 2).
The model file names no subsystems; reactions are grouped by the subsystem or pathway that their identifiers have in BiGG, VMH, KEGG or MetaCyc, so a group may be only a fragment of its pathway.

- (R)-Propane-1,2-diol [extracellular space] <=> (R)-Propane-1,2-diol [periplasm]. (R)-Propane-1,2-diol transport via diffusion (extracellular to periplasm), encoded by k141_118_116 or k141_207_7 or k141_213_17 or k141_38_112.
- (S)-Propane-1,2-diol [extracellular space] <=> (S)-Propane-1,2-diol [periplasm]. (S)-Propane-1,2-diol transport via diffusion (extracellular to periplasm), encoded by k141_118_116 or k141_207_7 or k141_213_17 or k141_38_112.
- 2',3'-Cyclic AMP [extracellular space] <=> 2',3'-Cyclic AMP [periplasm]. 23cAMP transport via diffusion (extracellular to periplasm), encoded by k141_118_116 or k141_207_7 or k141_213_17 or k141_232_166 or k141_38_112.
- 2',3'-Cyclic CMP [extracellular space] <=> 2',3'-Cyclic CMP [periplasm]. 23cCMP transport via diffusion (extracellular to periplasm), encoded by k141_118_116 or k141_207_7 or k141_213_17 or k141_232_166 or k141_38_112.
- 2',3'-Cyclic GMP [extracellular space] <=> 2',3'-Cyclic GMP [periplasm]. 23cGMP transport via diffusion (extracellular to periplasm), encoded by k141_118_116 or k141_207_7 or k141_213_17 or k141_232_166 or k141_38_112.
- 2',3'-Cyclic UMP [extracellular space] <=> 2',3'-Cyclic UMP [periplasm]. 23cUMP transport via diffusion (extracellular to periplasm), encoded by k141_118_116 or k141_207_7 or k141_213_17 or k141_232_166 or k141_38_112.
- 2,3-diaminopropionate [extracellular space] <=> 2,3-diaminopropionate [periplasm]. 2,3-diaminopropionate transport via diffusion, encoded by k141_118_116 or k141_207_7 or k141_213_17 or k141_232_166 or k141_38_112.
- Meso-2,6-Diaminoheptanedioate [extracellular space] <=> Meso-2,6-Diaminoheptanedioate [periplasm]. Meso-2,6-Diaminoheptanedioate transport via diffusion (extracellular to periplasm), encoded by k141_118_116 or k141_207_7 or k141_213_17 or k141_232_166 or k141_38_112.
- D-Glycerate 2-phosphate [extracellular space] <=> D-Glycerate 2-phosphate [periplasm]. D Glycerate 2 phosphate transport via diffusion extracellular to periplasm, encoded by k141_118_116 or k141_207_7 or k141_213_17 or k141_38_112.
- 3,4-Dihydroxyphenylacetaldehyde [extracellular space] <=> 3,4-Dihydroxyphenylacetaldehyde [periplasm]. Dihydroxyphenylacetaldehyde transport via diffusion (extracellular to periplasm), encoded by k141_118_116 or k141_207_7 or k141_213_17 or k141_232_166 or k141_38_112.
- 3 AMP [extracellular space] <=> 3 AMP [periplasm]. 3AMP transport via diffusion (extracellular to periplasm), encoded by k141_118_116 or k141_207_7 or k141_213_17 or k141_232_166 or k141_38_112.
- 3 CMP [extracellular space] <=> 3 CMP [periplasm]. 3CMP transport via diffusion (extracellular to periplasm), encoded by k141_118_116 or k141_207_7 or k141_213_17 or k141_232_166 or k141_38_112.
- Guanosine 3 phosphate [extracellular space] <=> Guanosine 3 phosphate [periplasm]. 3GMP transport via diffusion (extracellular to periplasm), encoded by k141_118_116 or k141_207_7 or k141_213_17 or k141_232_166 or k141_38_112.
- L-alanine-D-glutamate-meso-2,6-diaminoheptanedioate [extracellular space] <=> L-alanine-D-glutamate-meso-2,6-diaminoheptanedioate [periplasm]. LalaDgluMdap (tripeptide) transport via diffusion (extracellular to periplasm), encoded by k141_118_116 or k141_207_7 or k141_213_17 or k141_232_166 or k141_38_112.
- 3-Phospho-D-glycerate [extracellular space] <=> 3-Phospho-D-glycerate [periplasm]. 3 Phospho D glycerate transport via diffusion extracellular to periplasm, encoded by k141_118_116 or k141_207_7 or k141_213_17 or k141_38_112.
- 3 UMP [extracellular space] <=> 3 UMP [periplasm]. 3UMP transport via diffusion (extracellular to periplasm), encoded by k141_118_116 or k141_207_7 or k141_213_17 or k141_232_166 or k141_38_112.
- 3 Hydroxyphenylacetic acid C8H8O3 [extracellular space] <=> 3 Hydroxyphenylacetic acid C8H8O3 [periplasm]. 3 hydroxyphenylacetic acid transport via diffusion extracellular to periplasm, encoded by k141_118_116 or k141_207_7 or k141_213_17 or k141_38_112.
- 4-Hydroxyphenylacetaldehyde [extracellular space] <=> 4-Hydroxyphenylacetaldehyde [periplasm]. 4-hydroxyphenylacetaldehyde transport via diffusion (extracellular to periplasm), encoded by k141_118_116 or k141_207_7 or k141_213_17 or k141_232_166 or k141_38_112.
- L-alanine-D-glutamate-meso-2,6-diaminoheptanedioate-D-alanine [extracellular space] <=> L-alanine-D-glutamate-meso-2,6-diaminoheptanedioate-D-alanine [periplasm]. LalaDgluMdapDala (pentapeptide) transport via diffusion (extracellular to periplasm), encoded by k141_118_116 or k141_207_7 or k141_213_17 or k141_232_166 or k141_38_112.
- 4 Hydroxyphenylacetic acid C8H8O3 [extracellular space] <=> 4 Hydroxyphenylacetic acid C8H8O3 [periplasm]. 4 hydroxyphenylacetate transport via diffusion extracellular to periplasm, encoded by k141_118_116 or k141_207_7 or k141_213_17 or k141_38_112.
- 5-Dehydro-D-gluconate [extracellular space] <=> 5-Dehydro-D-gluconate [periplasm]. 5-Dehydro-D-gluconate transport via diffusion (extracellular to periplasm), encoded by k141_118_116 or k141_207_7 or k141_213_17 or k141_232_166 or k141_38_112.
- 5-Methylthio-D-ribose [extracellular space] <=> 5-Methylthio-D-ribose [periplasm]. 5-Methylthio-D-ribose transport via proton diffusion (extracellular to periplasm), encoded by k141_118_116 or k141_207_7 or k141_213_17 or k141_38_112.
- 4-Aminobutanoate [extracellular space] <=> 4-Aminobutanoate [periplasm]. 4-aminobutyrate transport via diffusion (extracellular to periplasm), encoded by k141_118_116 or k141_207_7 or k141_213_17 or k141_232_166 or k141_38_112.
- Acetoacetate [extracellular space] <=> Acetoacetate [periplasm]. Acetoacetate transport via diffusion (extracellular to periplasm), encoded by k141_118_116 or k141_207_7 or k141_213_17 or k141_38_112.
- Acetaldehyde [extracellular space] <=> Acetaldehyde [periplasm]. Acetaldehyde transport via diffusion (extracellular to periplasm), encoded by k141_118_116 or k141_207_7 or k141_213_17 or k141_232_166 or k141_38_112.
- N-Acetyl-D-galactosamine 1-phosphate [extracellular space] <=> N-Acetyl-D-galactosamine 1-phosphate [periplasm]. N-acetyl-D-galactosamine 1-phosphate transport via diffusion (extracellular to periplasm), encoded by k141_118_116 or k141_207_7 or k141_213_17 or k141_232_166 or k141_38_112.
- N-Acetyl-D-galactosamine [extracellular space] <=> N-Acetyl-D-galactosamine [periplasm]. N-acetyl-D-galactosamine transport via diffusion (extracellular to periplasm), encoded by k141_118_116 or k141_207_7 or k141_213_17 or k141_232_166 or k141_38_112.
- N-Acetyl-D-glucosamine 1-phosphate [extracellular space] <=> N-Acetyl-D-glucosamine 1-phosphate [periplasm]. N-acetyl-D-glucosamine 1-phosphate transport via diffusion (extracellular to periplasm), encoded by k141_118_116 or k141_207_7 or k141_213_17 or k141_232_166 or k141_38_112.
- N-Acetyl-D-glucosamine [extracellular space] <=> N-Acetyl-D-glucosamine [periplasm]. N-Acetyl-D-glucosamine transport via diffusion (extracellular to periplasm), encoded by k141_118_116 or k141_207_7 or k141_213_17 or k141_232_166 or k141_38_112.
- N-Acetyl-D-mannosamine [extracellular space] <=> N-Acetyl-D-mannosamine [periplasm]. N-acetyl-D-mannosamine transport via diffusion (extracellular to periplasm), encoded by k141_118_116 or k141_207_7 or k141_213_17 or k141_232_166 or k141_38_112.
- N-Acetylmuramate [extracellular space] => N-Acetylmuramate [periplasm]. N-acetylmuramate transport via diffusion (extracellular to periplasm), encoded by k141_118_116 or k141_207_7 or k141_213_17 or k141_232_166 or k141_38_112.
- Cis-Aconitate [extracellular space] <=> Cis-Aconitate [periplasm]. Cisaconitat transport via diffusion extracellular to periplasm, encoded by k141_118_116 or k141_207_7 or k141_213_17 or k141_38_112.
- O-Acetyl-L-serine [extracellular space] <=> O-Acetyl-L-serine [periplasm]. O-Acetyl-L-serine transport via diffusion (extracellular to periplasm), encoded by k141_118_116 or k141_207_7 or k141_213_17 or k141_232_166 or k141_38_112.
- Acetate [extracellular space] <=> Acetate [periplasm]. Acetate transport via diffusion (extracellular to periplasm), encoded by k141_118_116 or k141_207_7 or k141_213_17 or k141_232_166 or k141_38_112.
- Adenine [extracellular space] <=> Adenine [periplasm]. Adenine transport via diffusion (extracellular to periplasm), encoded by k141_118_116 or k141_207_7 or k141_213_17 or k141_232_166 or k141_38_112.
- 2-Aminoethylphosphonate [extracellular space] <=> 2-Aminoethylphosphonate [periplasm]. AEP transport via diffusion extracellular to periplasm, encoded by k141_118_116 or k141_207_7 or k141_213_17 or k141_38_112.
- Agmatine [extracellular space] <=> Agmatine [periplasm]. Agmatine transport via diffusion (extracellular to periplasm), encoded by k141_118_116 or k141_207_7 or k141_213_17 or k141_232_166 or k141_38_112.
- Aminoimidazole-riboside [extracellular space] <=> Aminoimidazole-riboside [periplasm]. Aminoimidazole riboside transport via diffusion extracellular to periplasm, encoded by k141_118_116 or k141_207_7 or k141_213_17 or k141_38_112.
- 2-Oxoglutarate [extracellular space] <=> 2-Oxoglutarate [periplasm]. Alpha-ketoglutarate transport via diffusion (extracellular to periplasm), encoded by k141_118_116 or k141_207_7 or k141_213_17 or k141_232_166 or k141_38_112.
- D-Alanyl-D-alanine [extracellular space] <=> D-Alanyl-D-alanine [periplasm]. D-alanyl-D-alanine (DalaDala) transport via diffusion (extracellular to periplasm), encoded by k141_118_116 or k141_207_7 or k141_213_17 or k141_232_166 or k141_38_112.
- L-Alanine [extracellular space] <=> L-Alanine [periplasm]. L-alanine transport via diffusion (extracellular to periplasm), encoded by k141_118_116 or k141_207_7 or k141_213_17 or k141_232_166 or k141_38_112.
- Allantoin [extracellular space] <=> Allantoin [periplasm]. Allantoin transport via diffusion (extracellular to periplasm), encoded by k141_118_116 or k141_207_7 or k141_213_17 or k141_38_112.
- D-Allose [extracellular space] <=> D-Allose [periplasm]. Allose transport via diffusion (extracellular to periplasm), encoded by k141_118_116 or k141_207_7 or k141_213_17 or k141_232_166 or k141_38_112.
- AMP [extracellular space] <=> AMP [periplasm]. AMP transport via diffusion (extracellular to periplasm), encoded by k141_118_116 or k141_207_7 or k141_213_17 or k141_232_166 or k141_38_112.
- N-Acetyl-D-glucosamine(anhydrous)N-Acetylmuramic acid [extracellular space] <=> N-Acetyl-D-glucosamine(anhydrous)N-Acetylmuramic acid [periplasm]. GlcNAc-anhMurNAc transport via diffusion (extracellular to periplasm), encoded by k141_118_116 or k141_207_7 or k141_213_17 or k141_232_166 or k141_38_112.
- Arbutin [extracellular space] => Arbutin [periplasm]. Arbutin transport via diffusion (extracellular to periplasm), encoded by k141_118_116 or k141_207_7 or k141_213_17 or k141_38_112.
- L-Arabinose [extracellular space] <=> L-Arabinose [periplasm]. L-arabinose transport via diffusion (extracellular to periplasm), encoded by k141_118_116 or k141_207_7 or k141_213_17 or k141_232_166 or k141_38_112.
- L-Arginine [extracellular space] <=> L-Arginine [periplasm]. L-arginine transport via diffusion (extracellular to periplasm), encoded by k141_118_116 or k141_207_7 or k141_213_17 or k141_232_166 or k141_38_112.
- L-Ascorbate [extracellular space] <=> L-Ascorbate [periplasm]. L-ascorbate transport via diffusion (extracellular to periplasm), encoded by k141_118_116 or k141_207_7 or k141_213_17 or k141_232_166 or k141_38_112.
- L-Asparagine [extracellular space] <=> L-Asparagine [periplasm]. L-asparagine transport via diffusion (extracellular to periplasm), encoded by k141_118_116 or k141_207_7 or k141_213_17 or k141_232_166 or k141_38_112.
- Arsenite [extracellular space] <=> Arsenite [periplasm]. Arsenite transport via diffusion (extracellular to periplasm), encoded by k141_118_116 or k141_207_7 or k141_213_17 or k141_232_166 or k141_38_112.
- L-Aspartate [extracellular space] <=> L-Aspartate [periplasm]. L-aspartate transport via diffusion (extracellular to periplasm), encoded by k141_118_116 or k141_207_7 or k141_213_17 or k141_232_166 or k141_38_112.
- Beta-Alanine [extracellular space] <=> Beta-Alanine [periplasm]. Beta-alanine transport via diffusion (extracellular to periplasm), encoded by k141_118_116 or k141_207_7 or k141_213_17 or k141_232_166 or k141_38_112.
- Butanesulfonate [extracellular space] <=> Butanesulfonate [periplasm]. Butanesulfonate transport via diffusion (extracellular to periplasm), encoded by k141_118_116 or k141_207_7 or k141_213_17 or k141_232_166 or k141_38_112.
- Butyrate (n-C4:0) [extracellular space] <=> Butyrate (n-C4:0) [periplasm]. Butyrate transport via diffusion (extracellular to periplasm), encoded by k141_118_116 or k141_207_7 or k141_213_17 or k141_232_166 or k141_38_112.
- Calcium [extracellular space] <=> Calcium [periplasm]. Calcium (Ca+2) transport via diffusion (extracellular to periplasm) (EC 3.6.3.8), encoded by k141_118_116 or k141_207_7 or k141_213_17 or k141_232_166 or k141_38_112.
- Cadmium [extracellular space] <=> Cadmium [periplasm]. Cadmium (Cd+2) transport via diffusion (extracellular to periplasm), encoded by k141_118_116 or k141_207_7 or k141_213_17 or k141_232_166 or k141_38_112.
- Cys Gly [extracellular space] <=> Cys Gly [periplasm]. L-Cysteinylglycine transport via diffusion (extracellular to periplasm), encoded by k141_118_116 or k141_207_7 or k141_213_17 or k141_232_166 or k141_38_112.
- Choline [extracellular space] <=> Choline [periplasm]. Choline transport via diffusion (extracellular to periplasm), encoded by k141_118_116 or k141_207_7 or k141_213_17 or k141_232_166 or k141_38_112.
- N,N'-diacetylchitobiose [extracellular space] <=> N,N'-diacetylchitobiose [periplasm]. Chitobiose transport via diffusion (extracellular to periplasm), encoded by k141_118_116 or k141_18_91 or k141_207_7 or k141_213_17 or k141_38_112.
- Citrate [extracellular space] <=> Citrate [periplasm]. Citrate transport via diffusion (extracellular to periplasm), encoded by k141_118_116 or k141_207_7 or k141_213_17 or k141_38_112.
- Cellobiose [extracellular space] <=> Cellobiose [periplasm]. Cellobiose transport transport via diffusion extracellular to periplasm, encoded by k141_118_116 or k141_207_7 or k141_213_17 or k141_38_112.
- Chloride [extracellular space] <=> Chloride [periplasm]. Chloride (Cl-1) transport via diffusion (extracellular to periplasm), encoded by k141_118_116 or k141_207_7 or k141_213_17 or k141_232_166 or k141_38_112.
- CMP [extracellular space] <=> CMP [periplasm]. CMP transport via diffusion (extracellular to periplasm), encoded by k141_118_116 or k141_207_7 or k141_213_17 or k141_232_166 or k141_38_112.
- Chloramphenicol [extracellular space] <=> Chloramphenicol [periplasm]. Chloramphenicol transport via diffusion (extracellular to periplasm), encoded by k141_118_116 or k141_207_7 or k141_213_17 or k141_38_112.
- CO2 [extracellular space] <=> CO2 [periplasm]. CO2 transport via diffusion (extracellular to periplasm), encoded by k141_118_116 or k141_207_7 or k141_213_17 or k141_232_166 or k141_38_112 (can also be spontaneous).
- Co2+ [extracellular space] <=> Co2+ [periplasm]. Cobalt (Co+2) transport via diffusion (extracellular to periplasm), encoded by k141_118_116 or k141_207_7 or k141_213_17 or k141_232_166 or k141_38_112.
- L-Carnitine [extracellular space] <=> L-Carnitine [periplasm]. L-carnitine transport via diffusion (extracellular to periplasm), encoded by k141_118_116 or k141_207_7 or k141_213_17 or k141_232_166 or k141_38_112.
- Cytosine [extracellular space] <=> Cytosine [periplasm]. Cytosine transport via diffusion (extracellular to periplasm), encoded by k141_118_116 or k141_207_7 or k141_213_17 or k141_232_166 or k141_38_112.
- Copper [extracellular space] <=> Copper [periplasm]. Copper (Cu+2) transport via diffusion (extracellular to periplasm), encoded by k141_118_116 or k141_207_7 or k141_213_17 or k141_232_166 or k141_38_112.
- Cu+ [extracellular space] <=> Cu+ [periplasm]. Copper (Cu+1) transport via diffusion (extracellular to periplasm), encoded by k141_118_116 or k141_207_7 or k141_213_17 or k141_232_166 or k141_38_112.
- Hydrogen cyanide [extracellular space] <=> Hydrogen cyanide [periplasm]. Cyanide transport via diffusion (extracellular to periplasm), encoded by k141_118_116 or k141_207_7 or k141_213_17 or k141_232_166 or k141_38_112.
- Cyanate [extracellular space] <=> Cyanate [periplasm]. Cyanate transport via diffusion (extracellular to periplasm), encoded by k141_118_116 or k141_207_7 or k141_213_17 or k141_232_166 or k141_38_112.
- D-Cysteine [extracellular space] <=> D-Cysteine [periplasm]. D-cysteine transport via diffusion (extracellular to periplasm), encoded by k141_118_116 or k141_207_7 or k141_213_17 or k141_232_166 or k141_38_112.
- L-Cysteine [extracellular space] <=> L-Cysteine [periplasm]. L-cysteine transport via diffusion (extracellular to periplasm), encoded by k141_118_116 or k141_207_7 or k141_213_17 or k141_232_166 or k141_38_112.
- Cytidine [extracellular space] <=> Cytidine [periplasm]. Cytidine transport via diffusion (extracellular to periplasm), encoded by k141_118_116 or k141_207_7 or k141_213_17 or k141_232_166 or k141_38_112.
- D-Alanine [extracellular space] <=> D-Alanine [periplasm]. D-Alanine transport via diffusion (extracellular to periplasm), encoded by k141_118_116 or k141_207_7 or k141_213_17 or k141_232_166 or k141_38_112.
- DAMP [extracellular space] <=> DAMP [periplasm]. DAMP transport via diffusion (extracellular to periplasm), encoded by k141_118_116 or k141_207_7 or k141_213_17 or k141_232_166 or k141_38_112.
- 1,5-Diaminopentane [extracellular space] <=> 1,5-Diaminopentane [periplasm]. 1,5-Diaminopentane transport via diffusion (extracellular to periplasm), encoded by k141_118_116 or k141_207_7 or k141_213_17 or k141_232_166 or k141_38_112.
- D Arabinose [extracellular space] <=> D Arabinose [periplasm]. D-arabinose transport via diffusion (extracellular to periplasm), encoded by k141_118_116 or k141_207_7 or k141_213_17 or k141_38_112.
- Decanoate (n-C10:0) [extracellular space] <=> Decanoate (n-C10:0) [periplasm]. Decanoate transport via diffusion (extracellular to periplasm), encoded by k141_118_116 or k141_207_7 or k141_213_17 or k141_232_166 or k141_38_112.
- DCMP [extracellular space] <=> DCMP [periplasm]. DCMP transport via diffusion (extracellular to periplasm), encoded by k141_118_116 or k141_207_7 or k141_213_17 or k141_232_166 or k141_38_112.
- 2-Dehydro-3-deoxy-D-gluconate [extracellular space] <=> 2-Dehydro-3-deoxy-D-gluconate [periplasm]. 2-dehydro-3-deoxy-D-gluconate transport via diffusion (extracellular to periplasm), encoded by k141_118_116 or k141_207_7 or k141_213_17 or k141_232_166 or k141_38_112.
- DGMP [extracellular space] <=> DGMP [periplasm]. DGMP transport via diffusion (extracellular to periplasm), encoded by k141_118_116 or k141_207_7 or k141_213_17 or k141_232_166 or k141_38_112.
- Deoxyguanosine [extracellular space] <=> Deoxyguanosine [periplasm]. Deoxyguanosine transport via diffusion (extracellular to periplasm), encoded by k141_118_116 or k141_207_7 or k141_213_17 or k141_232_166 or k141_38_112.
- Dihydroxyacetone [extracellular space] <=> Dihydroxyacetone [periplasm]. Dihydroxyacetone transport via diffusion (extracellular to periplasm), encoded by k141_118_116 or k141_207_7 or k141_213_17 or k141_232_166 or k141_38_112.
- DIMP C10H12N4O7P [extracellular space] <=> DIMP C10H12N4O7P [periplasm]. DIMP transport via diffusion (extracellular to periplasm), encoded by k141_118_116 or k141_207_7 or k141_213_17 or k141_232_166 or k141_38_112.
- Deoxyinosine [extracellular space] <=> Deoxyinosine [periplasm]. Deoxyinosine transport via diffusion (extracellular to periplasm), encoded by k141_118_116 or k141_207_7 or k141_213_17 or k141_232_166 or k141_38_112.
- Dimethyl sulfoxide [extracellular space] <=> Dimethyl sulfoxide [periplasm]. Dimethyl sulfoxide transport via diffusion (extracellular to periplasm), encoded by k141_118_116 or k141_207_7 or k141_213_17 or k141_232_166 or k141_38_112.
- Dimethyl sulfide [extracellular space] <=> Dimethyl sulfide [periplasm]. Dimethyl sulfide transport via diffusion (extracellular to periplasm), encoded by k141_118_116 or k141_207_7 or k141_213_17 or k141_232_166 or k141_38_112.
- Dopamine [extracellular space] <=> Dopamine [periplasm]. Dopamine transport via diffusion (extracellular to periplasm), encoded by k141_118_116 or k141_207_7 or k141_213_17 or k141_232_166 or k141_38_112.
- Doxorubicin [extracellular space] <=> Doxorubicin [periplasm]. Doxorubicin transport via diffusion (extracellular to periplasm), encoded by k141_118_116 or k141_207_7 or k141_213_17 or k141_38_112.
- Deoxyribose [extracellular space] <=> Deoxyribose [periplasm]. Deoxyribose transport via diffusion extracellular to periplasm, encoded by k141_118_116 or k141_207_7 or k141_213_17 or k141_38_112.
- D-Serine [extracellular space] <=> D-Serine [periplasm]. D-serine transport via diffusion (extracellular to periplasm), encoded by k141_118_116 or k141_207_7 or k141_213_17 or k141_232_166 or k141_38_112.
- DTMP [extracellular space] <=> DTMP [periplasm]. DTMP transport via diffusion (extracellular to periplasm), encoded by k141_118_116 or k141_207_7 or k141_213_17 or k141_232_166 or k141_38_112.
- DUMP [extracellular space] <=> DUMP [periplasm]. DUMP transport via diffusion (extracellular to periplasm), encoded by k141_118_116 or k141_207_7 or k141_213_17 or k141_232_166 or k141_38_112.
- D-Lactate [extracellular space] <=> D-Lactate [periplasm]. D-lactate transport via diffusion (extracellular to periplasm), encoded by k141_118_116 or k141_207_7 or k141_213_17 or k141_232_166 or k141_38_112.
- Ethanolamine [extracellular space] <=> Ethanolamine [periplasm]. Ethanolamine transport via diffusion (extracellular), encoded by k141_118_116 or k141_207_7 or k141_213_17 or k141_232_166 or k141_38_112.
- Ethanesulfonate [extracellular space] <=> Ethanesulfonate [periplasm]. Ethanesulfonate transport via diffusion (extracellular to periplasm), encoded by k141_118_116 or k141_207_7 or k141_213_17 or k141_232_166 or k141_38_112.
- Ethanol [extracellular space] <=> Ethanol [periplasm]. Ethanol transport via diffusion (extracellular to periplasm), encoded by k141_118_116 or k141_207_7 or k141_213_17 or k141_232_166 or k141_38_112.
- D-Fructose 6-phosphate [extracellular space] <=> D-Fructose 6-phosphate [periplasm]. Fructose 6-phosphate transport via diffusion (extracellular to periplasm), encoded by k141_118_116 or k141_207_7 or k141_213_17 or k141_232_166 or k141_38_112.
- Formaldehyde [extracellular space] <=> Formaldehyde [periplasm]. Formaldehyde transport via diffusion (extracellular to periplasm), encoded by k141_118_116 or k141_207_7 or k141_213_17 or k141_232_166 or k141_38_112.
- Fe2+ [extracellular space] <=> Fe2+ [periplasm]. Iron (II) transport via diffusion (extracellular to periplasm), encoded by k141_118_116 or k141_207_7 or k141_213_17 or k141_232_166 or k141_38_112 or k141_53_19.
- Iron (Fe3+) [extracellular space] <=> Iron (Fe3+) [periplasm]. Iron (III) transport via diffusion (extracellular to periplasm), encoded by k141_118_116 or k141_207_7 or k141_213_17 or k141_232_166 or k141_38_112.
- Formamide [extracellular space] <=> Formamide [periplasm]. Formamide transport via diffusion extracellular to periplasm, encoded by k141_118_116 or k141_207_7 or k141_213_17 or k141_38_112.
- Formate [extracellular space] <=> Formate [periplasm]. Formate transport via diffusion (extracellular to periplasm), encoded by k141_118_116 or k141_207_7 or k141_213_17 or k141_232_166 or k141_38_112.
- Fructoselysine [extracellular space] <=> Fructoselysine [periplasm]. Fructoselysine transporter via diffusion (extracellular), encoded by k141_118_116 or k141_207_7 or k141_213_17 or k141_232_166 or k141_38_112.
- D-Fructuronate [extracellular space] <=> D-Fructuronate [periplasm]. D-fructuronate transport via diffusion (extracellular), encoded by k141_118_116 or k141_207_7 or k141_213_17 or k141_232_166 or k141_38_112.
- D-Fructose [extracellular space] <=> D-Fructose [periplasm]. D-fructose transport via diffusion (extracellular to periplasm), encoded by k141_118_116 or k141_207_7 or k141_213_17 or k141_232_166 or k141_38_112.
- L-Fucose [extracellular space] <=> L-Fucose [periplasm]. L-fucose transport via diffusion (extracellular to periplasm), encoded by k141_118_116 or k141_207_7 or k141_213_17 or k141_232_166 or k141_38_112.
- Fumarate [extracellular space] <=> Fumarate [periplasm]. Fumarate transport via diffusion (extracellular to periplasm), encoded by k141_118_116 or k141_207_7 or k141_213_17 or k141_232_166 or k141_38_112.
- Fusidic acid [extracellular space] <=> Fusidic acid [periplasm]. Fusidic acid transport via diffusion (extracellular to periplasm), encoded by k141_118_116 or k141_207_7 or k141_213_17 or k141_38_112.
- D-Glucose 1-phosphate [extracellular space] <=> D-Glucose 1-phosphate [periplasm]. D-glucose 1-phosphate transport via diffusion, encoded by k141_118_116 or k141_207_7 or k141_213_17 or k141_232_166 or k141_38_112.
- Sn-Glycero-3-phosphocholine [extracellular space] <=> Sn-Glycero-3-phosphocholine [periplasm]. Glycero-3-phosphocholine transport via diffusion (extracellular to periplasm), encoded by k141_118_116 or k141_207_7 or k141_213_17 or k141_232_166 or k141_38_112.
- Sn-Glycero-3-phosphoethanolamine [extracellular space] <=> Sn-Glycero-3-phosphoethanolamine [periplasm]. Glycero-3-phosphoethanolamine transport via diffusion (extracellular to periplasm), encoded by k141_118_116 or k141_207_7 or k141_213_17 or k141_232_166 or k141_38_112.
- Glycerophosphoglycerol [extracellular space] <=> Glycerophosphoglycerol [periplasm]. Glycerophoglycerol transport via diffusion (extracellular to periplasm), encoded by k141_118_116 or k141_207_7 or k141_213_17 or k141_232_166 or k141_38_112.
- Sn-Glycero-3-phospho-1-inositol [extracellular space] <=> Sn-Glycero-3-phospho-1-inositol [periplasm]. Glycero-3-phospho-1-inositol transport via diffusion (extracellular to periplasm), encoded by k141_118_116 or k141_207_7 or k141_213_17 or k141_232_166 or k141_38_112.
- Glycerophosphoserine [extracellular space] <=> Glycerophosphoserine [periplasm]. Glycerophosphserine transport via diffusion (extracellular to periplasm), encoded by k141_118_116 or k141_207_7 or k141_213_17 or k141_232_166 or k141_38_112.
- D-Glucose 6-phosphate [extracellular space] <=> D-Glucose 6-phosphate [periplasm]. Glucose 6-phosphate transport via diffusion (extracellular to periplasm), encoded by k141_118_116 or k141_207_7 or k141_213_17 or k141_232_166 or k141_38_112.
- Alpha-D-Galactose 1-phosphate [extracellular space] <=> Alpha-D-Galactose 1-phosphate [periplasm]. D-galactose 1-phosphate transport via diffusion (extracellular to periplasm), encoded by k141_118_116 or k141_207_7 or k141_213_17 or k141_232_166 or k141_38_112.
- D Galactosamine C6H13NO5 [extracellular space] <=> D Galactosamine C6H13NO5 [periplasm]. D Galactosamine transport transport via diffusion extracellular to periplasm, encoded by k141_118_116 or k141_207_7 or k141_213_17 or k141_38_112.
- Beta D-Galactose [extracellular space] <=> Beta D-Galactose [periplasm]. Beta D-galactose transport via diffusion (extracellular to periplasm), encoded by k141_118_116 or k141_207_7 or k141_213_17 or k141_232_166 or k141_38_112.
- L-Galactonate [extracellular space] <=> L-Galactonate [periplasm]. L-galactonate transport via diffusion (extracellular to periplasm), encoded by k141_118_116 or k141_207_7 or k141_213_17 or k141_232_166 or k141_38_112.
- D-Galactonate [extracellular space] <=> D-Galactonate [periplasm]. D-galactonate transport via diffusion (extracellular to periplasm), encoded by k141_118_116 or k141_207_7 or k141_213_17 or k141_232_166 or k141_38_112.
- D-Galactarate [extracellular space] <=> D-Galactarate [periplasm]. D-galactarte transport via diffusion (extracellular to periplasm), encoded by k141_118_116 or k141_207_7 or k141_213_17 or k141_232_166 or k141_38_112.
- Galactitol [extracellular space] <=> Galactitol [periplasm]. Galactitol transport via diffusion (extracellular to periplasm), encoded by k141_118_116 or k141_207_7 or k141_213_17 or k141_232_166 or k141_38_112.
- D-Galacturonate [extracellular space] <=> D-Galacturonate [periplasm]. D-galacturonate transport via diffusion (extracellular to periplasm), encoded by k141_118_116 or k141_207_7 or k141_213_17 or k141_232_166 or k141_38_112.
- D-Galactose [extracellular space] <=> D-Galactose [periplasm]. D-galactose transport via diffusion (extracellular to periplasm), encoded by k141_118_116 or k141_207_7 or k141_213_17 or k141_232_166 or k141_38_112.
- D-Glucosamine 6-phosphate [extracellular space] <=> D-Glucosamine 6-phosphate [periplasm]. D-glucosamine 6-phosphate transport via diffusion (extracellular to periplasm), encoded by k141_118_116 or k141_207_7 or k141_213_17 or k141_232_166 or k141_38_112.
- D-Glucosamine [extracellular space] <=> D-Glucosamine [periplasm]. D-glucosamine transport via diffusion (extracellular to periplasm), encoded by k141_118_116 or k141_207_7 or k141_213_17 or k141_232_166 or k141_38_112.
- Gamma-butyrobetaine [extracellular space] <=> Gamma-butyrobetaine [periplasm]. Gamma-butyrobetaine transport via diffusion (extracellular to periplasm), encoded by k141_118_116 or k141_207_7 or k141_213_17 or k141_38_112.
- GDP [extracellular space] <=> GDP [periplasm]. GDP transport via diffusion (extracellular to periplasm), encoded by k141_118_116 or k141_207_7 or k141_213_17 or k141_232_166 or k141_38_112.
- D-Gluconate [extracellular space] <=> D-Gluconate [periplasm]. D-gluconate transport via diffusion (extracellular to periplasm), encoded by k141_118_116 or k141_207_7 or k141_213_17 or k141_232_166 or k141_38_112.
- D-Glucarate [extracellular space] <=> D-Glucarate [periplasm]. D-glucarate transport via diffusion (extracellular to periplasm), encoded by k141_118_116 or k141_207_7 or k141_213_17 or k141_232_166 or k141_38_112.
- D-Glucuronate 1-phosphate [extracellular space] <=> D-Glucuronate 1-phosphate [periplasm]. D-glucuronate 1-phosphate transport via diffusion (extracellular to periplasm), encoded by k141_118_116 or k141_207_7 or k141_213_17 or k141_232_166 or k141_38_112.
- D-Glucuronate [extracellular space] <=> D-Glucuronate [periplasm]. D-glucuronat transport via diffusion (extracellular to periplasm), encoded by k141_118_116 or k141_207_7 or k141_213_17 or k141_232_166 or k141_38_112.
- D-Glucose [extracellular space] <=> D-Glucose [periplasm]. Glucose transport via diffusion (extracellular to periplasm), encoded by k141_118_116 or k141_207_7 or k141_213_17 or k141_38_112.
- L-Glutamine [extracellular space] <=> L-Glutamine [periplasm]. L-glutamine transport via diffusion (extracellular to periplasm), encoded by k141_118_116 or k141_207_7 or k141_213_17 or k141_232_166 or k141_38_112.
- L-Glutamate [extracellular space] <=> L-Glutamate [periplasm]. L-glutamate transport via diffusion (extracellular to periplasm), encoded by k141_118_116 or k141_207_7 or k141_213_17 or k141_232_166 or k141_38_112.
- D-Glyceraldehyde [extracellular space] <=> D-Glyceraldehyde [periplasm]. Glyceraldehyde transport via diffusion (extracellular to periplasm), encoded by k141_118_116 or k141_207_7 or k141_213_17 or k141_232_166 or k141_38_112.

Subsystem: Transport, Outer Membrane Porin